blankName (saracardoso/Metabolic_Models): Transport reactions (part 4 of 22)
Organism: Homo sapiens
4034 reactions and 586 genes.

- alanine [cytosol] → alanine [mitochondria]. MAR05113, encoded by SFXN1. PMID 30442778. MetaNetX MNXR95706.
- alanine [cytosol] → alanine [peroxisome]. MAR04790, no gene assigned. Closed in the default model.
- alanine [lysosome] + H+ [lysosome] ⇌ alanine [cytosol] + H+ [cytosol]. L-Alanine Reversible Transport via Proton Symport, Lysosomal, encoded by SLC36A1. PMID 11390972, 11959859. MetaNetX MNXR95704.
- alanine [cytosol] + cystine [extracellular] → alanine [extracellular] + cystine [cytosol]. Transport of L-Cystine in Exchange of L-Alanine by B0, +At Transporter, encoded by SLC7A9 and SLC3A1. PMID 10958334, 19184091, 18195088, 11546643. MetaNetX MNXR97011. Closed in the default model.
- alanine [extracellular] + H+ [cytosol] + Na+ [extracellular] → alanine [cytosol] + H+ [extracellular] + Na+ [cytosol]. MAR09605, encoded by SLC38A5.
- alanine [extracellular] + arginine [cytosol] + H+ [extracellular] → alanine [cytosol] + arginine [extracellular] + H+ [cytosol]. Transport of Alanine by Y+Lat1 Or Y+Lat2 with Symporter of H, encoded by (SLC7A6 and SLC3A2) or (SLC7A7 and SLC3A2). PMID 11546643, 18195088. MetaNetX MNXR95707.
- arginine [extracellular] → arginine [cytosol]. MAR05068, encoded by SLC7A2 or SLC38A4 or SLC7A1 or SLC7A3. PMID 17466261, 7718542, 10049700, 10072483, 10391915, 10574970, 11004451, 11311135, 11389679, 11557028, 11564694, 11742812, 11827462, 12117417, 12824232, 14574404, 14770310, 7690540, 9751058, 9759917, 12883891, 16288981, 1904693, 4424190, 6432599, 9868191, 15465786, 16082501. MetaNetX MNXR95951. Closed in the default model.
- arginine [cytosol] + lysine [extracellular] ⇌ arginine [extracellular] + lysine [cytosol]. MAR05578, encoded by SLC7A6 or SLC7A5 or SLC3A2. PMID 14770309, 14770310. MetaNetX MNXR95944.
- arginine [cytosol] + ornithine [extracellular] ⇌ arginine [extracellular] + ornithine [cytosol]. MAR05582, encoded by SLC7A6 or SLC7A5. PMID 14770309, 14770310. MetaNetX MNXR95946.
- arginine [cytosol] + histidine [extracellular] ⇌ arginine [extracellular] + histidine [cytosol]. MAR05583, encoded by SLC7A6 or SLC7A5. PMID 14770309, 14770310. MetaNetX MNXR105610.
- arginine [cytosol] + citrulline [extracellular] ⇌ arginine [extracellular] + citrulline [cytosol]. MAR05584, encoded by SLC7A6 or SLC7A5. PMID 14770309, 14770310. MetaNetX MNXR105611.
- arginine [extracellular] + glycine [cytosol] → arginine [cytosol] + glycine [extracellular]. MAR05923, encoded by SLC7A9 and SLC7A6 and SLC3A1. PMID 14770309, 14770310. MetaNetX MNXR105919. Closed in the default model.
- arginine [cytosol] + glycine [extracellular] + Na+ [extracellular] → arginine [extracellular] + glycine [cytosol] + Na+ [cytosol]. MAR05828, encoded by SLC7A6. PMID 14770309, 14770310. MetaNetX MNXR105825. Closed in the default model.
- arginine [extracellular] + glutamine [cytosol] → arginine [cytosol] + glutamine [extracellular]. MAR05925, encoded by SLC7A9 and SLC7A6 and SLC3A1. PMID 14770309, 14770310. MetaNetX MNXR105921. Closed in the default model.
- arginine [cytosol] + glutamine [extracellular] + Na+ [extracellular] → arginine [extracellular] + glutamine [cytosol] + Na+ [cytosol]. MAR05838, encoded by SLC7A6. PMID 14770309, 14770310. MetaNetX MNXR105835. Closed in the default model.
- arginine [extracellular] + serine [cytosol] → arginine [cytosol] + serine [extracellular]. MAR05926, encoded by SLC7A9 and SLC7A6 and SLC3A1. PMID 14770309, 14770310. MetaNetX MNXR105922. Closed in the default model.
- arginine [cytosol] + Na+ [extracellular] + serine [extracellular] → arginine [extracellular] + Na+ [cytosol] + serine [cytosol]. MAR05843, encoded by SLC7A6. PMID 14770309, 14770310. MetaNetX MNXR105839. Closed in the default model.
- arginine [extracellular] + methionine [cytosol] → arginine [cytosol] + methionine [extracellular]. MAR05927, encoded by SLC7A9 and SLC7A6 and SLC3A1. PMID 14770309, 14770310. MetaNetX MNXR105923. Closed in the default model.
- arginine [cytosol] + methionine [extracellular] + Na+ [extracellular] → arginine [extracellular] + methionine [cytosol] + Na+ [cytosol]. MAR05848, encoded by SLC7A6. PMID 14770309, 14770310. MetaNetX MNXR105844. Closed in the default model.
- arginine [extracellular] + tryptophan [cytosol] → arginine [cytosol] + tryptophan [extracellular]. MAR05928, encoded by SLC7A9 and SLC7A6 and SLC3A1. PMID 14770309, 14770310. MetaNetX MNXR105924. Closed in the default model.
- arginine [cytosol] + Na+ [extracellular] + tryptophan [extracellular] → arginine [extracellular] + Na+ [cytosol] + tryptophan [cytosol]. MAR05853, encoded by SLC7A6. PMID 14770309, 14770310. MetaNetX MNXR105849. Closed in the default model.
- arginine [extracellular] + phenylalanine [cytosol] → arginine [cytosol] + phenylalanine [extracellular]. MAR05929, encoded by SLC7A9 and SLC7A6 and SLC3A1. PMID 14770309, 14770310. MetaNetX MNXR105925. Closed in the default model.
- arginine [cytosol] + Na+ [extracellular] + phenylalanine [extracellular] → arginine [extracellular] + Na+ [cytosol] + phenylalanine [cytosol]. MAR05858, encoded by SLC7A6. PMID 14770309, 14770310. MetaNetX MNXR105854. Closed in the default model.
- arginine [extracellular] + tyrosine [cytosol] → arginine [cytosol] + tyrosine [extracellular]. MAR05930, encoded by SLC7A9 and SLC7A6 and SLC3A1. PMID 14770309, 14770310. MetaNetX MNXR105926. Closed in the default model.
- arginine [cytosol] + Na+ [extracellular] + tyrosine [extracellular] → arginine [extracellular] + Na+ [cytosol] + tyrosine [cytosol]. MAR05863, encoded by SLC7A6. PMID 14770309, 14770310. MetaNetX MNXR105859. Closed in the default model.
- arginine [extracellular] + cysteine [cytosol] → arginine [cytosol] + cysteine [extracellular]. MAR05931, encoded by SLC7A9 and SLC7A6 and SLC3A1. PMID 14770309, 14770310. MetaNetX MNXR105927. Closed in the default model.
- arginine [cytosol] + cysteine [extracellular] + Na+ [extracellular] → arginine [extracellular] + cysteine [cytosol] + Na+ [cytosol]. MAR05868, encoded by SLC7A6. PMID 14770309, 14770310. MetaNetX MNXR105864. Closed in the default model.
- arginine [extracellular] + leucine [cytosol] → arginine [cytosol] + leucine [extracellular]. MAR05932, encoded by SLC7A9 and SLC7A6 and SLC3A1. PMID 14770309, 14770310. MetaNetX MNXR105928. Closed in the default model.
- arginine [cytosol] + leucine [extracellular] + Na+ [extracellular] → arginine [extracellular] + leucine [cytosol] + Na+ [cytosol]. MAR05873, encoded by SLC7A6 or SLC7A7 or SLC3A2. PMID 14770309, 14770310. MetaNetX MNXR105869. Closed in the default model.
- arginine [extracellular] + proline [cytosol] → arginine [cytosol] + proline [extracellular]. MAR05933, encoded by SLC7A9 and SLC7A6 and SLC3A1. PMID 14770309, 14770310. MetaNetX MNXR105929. Closed in the default model.
- arginine [cytosol] + Na+ [extracellular] + proline [extracellular] → arginine [extracellular] + Na+ [cytosol] + proline [cytosol]. MAR05878, encoded by SLC7A6. PMID 14770309, 14770310. MetaNetX MNXR105874. Closed in the default model.
- arginine [extracellular] + asparagine [cytosol] → arginine [cytosol] + asparagine [extracellular]. MAR05934, encoded by SLC7A9 and SLC7A6 and SLC3A1. PMID 14770309, 14770310. MetaNetX MNXR105930. Closed in the default model.
- arginine [cytosol] + asparagine [extracellular] + Na+ [extracellular] → arginine [extracellular] + asparagine [cytosol] + Na+ [cytosol]. MAR05883, encoded by SLC7A6. PMID 14770309, 14770310. MetaNetX MNXR105879. Closed in the default model.
- arginine [extracellular] + valine [cytosol] → arginine [cytosol] + valine [extracellular]. MAR05935, encoded by SLC7A9 and SLC7A6 and SLC3A1. PMID 14770309, 14770310. MetaNetX MNXR105931. Closed in the default model.
- arginine [cytosol] + Na+ [extracellular] + valine [extracellular] → arginine [extracellular] + Na+ [cytosol] + valine [cytosol]. MAR05888, encoded by SLC7A6. PMID 14770309, 14770310. MetaNetX MNXR105884. Closed in the default model.
- arginine [extracellular] + threonine [cytosol] → arginine [cytosol] + threonine [extracellular]. MAR05936, encoded by SLC7A9 and SLC7A6 and SLC3A1. PMID 14770309, 14770310. MetaNetX MNXR105932. Closed in the default model.
- arginine [cytosol] + Na+ [extracellular] + threonine [extracellular] → arginine [extracellular] + Na+ [cytosol] + threonine [cytosol]. MAR05893, encoded by SLC7A6. PMID 14770309, 14770310. MetaNetX MNXR105889. Closed in the default model.
- arginine [extracellular] + homoserine [cytosol] → arginine [cytosol] + homoserine [extracellular]. MAR05937, encoded by SLC7A9 and SLC7A6 and SLC3A1. PMID 14770309, 14770310. MetaNetX MNXR105933. Closed in the default model.
- arginine [cytosol] + homoserine [extracellular] + Na+ [extracellular] → arginine [extracellular] + homoserine [cytosol] + Na+ [cytosol]. MAR05898, encoded by SLC7A6. PMID 14770309, 14770310. MetaNetX MNXR105894. Closed in the default model.
- arginine [extracellular] + isoleucine [cytosol] → arginine [cytosol] + isoleucine [extracellular]. MAR05938, encoded by SLC7A9 and SLC7A6 and SLC3A1. PMID 14770309, 14770310. MetaNetX MNXR105934. Closed in the default model.
- arginine [cytosol] + isoleucine [extracellular] + Na+ [extracellular] → arginine [extracellular] + isoleucine [cytosol] + Na+ [cytosol]. MAR05903, encoded by SLC7A6. PMID 14770309, 14770310. MetaNetX MNXR105899. Closed in the default model.
- arginine [extracellular] + Na+ [extracellular] → arginine [cytosol] + Na+ [cytosol]. MAR08629, encoded by SLC6A14. MetaNetX MNXR95955. Closed in the default model.
- arginine [cytosol] + lysine [mitochondria] + H+ [inner mitochondria] → arginine [mitochondria] + H+ [mitochondria] + lysine [cytosol]. MAR06299, encoded by SLC25A2. PMID 14598172. MetaNetX MNXR106275. Closed in the default model.
- arginine [mitochondria] + lysine [cytosol] + H+ [inner mitochondria] → arginine [cytosol] + H+ [mitochondria] + lysine [mitochondria]. MAR06300, encoded by SLC25A2. PMID 14598172. MetaNetX MNXR106279. Closed in the default model.
- arginine [cytosol] + ornithine [mitochondria] + H+ [inner mitochondria] → arginine [mitochondria] + H+ [mitochondria] + ornithine [cytosol]. MAR06308, encoded by SLC25A15 or SLC25A2. PMID 14598172. MetaNetX MNXR106283. Closed in the default model.
- arginine [mitochondria] + ornithine [cytosol] + H+ [inner mitochondria] → arginine [cytosol] + H+ [mitochondria] + ornithine [mitochondria]. MAR06307, encoded by SLC25A15 or SLC25A2. PMID 14598172. MetaNetX MNXR106280. Closed in the default model.
- arginine [cytosol] + histidine [mitochondria] + H+ [inner mitochondria] → arginine [mitochondria] + H+ [mitochondria] + histidine [cytosol]. MAR06310, encoded by SLC25A2. PMID 14598172. MetaNetX MNXR106286. Closed in the default model.
- arginine [mitochondria] + H+ [cytosol] + histidine [cytosol] → arginine [cytosol] + H+ [mitochondria] + histidine [mitochondria]. MAR06309, encoded by SLC25A2. PMID 14598172. MetaNetX MNXR100651. Closed in the default model.
- arginine [cytosol] + citrulline [mitochondria] + H+ [inner mitochondria] → arginine [mitochondria] + citrulline [cytosol] + H+ [mitochondria]. MAR06312, encoded by SLC25A2. PMID 14598172. MetaNetX MNXR106290. Closed in the default model.
- arginine [mitochondria] + citrulline [cytosol] + H+ [cytosol] → arginine [cytosol] + citrulline [mitochondria] + H+ [mitochondria]. MAR06311, encoded by SLC25A2. PMID 14598172. MetaNetX MNXR106281. Closed in the default model.
- arginine [cytosol] + H+ [inner mitochondria] → arginine [mitochondria] + H+ [mitochondria]. MAR06323, encoded by SLC25A15 or SLC25A2. PMID 14598172, 18406340. MetaNetX MNXR95954. Closed in the default model.
- arginine [mitochondria] + H+ [cytosol] → arginine [cytosol] + H+ [mitochondria]. MAR06324, encoded by SLC25A15 or SLC25A2. PMID 14598172, 8132483. MetaNetX MNXR95954. Closed in the default model.
- arginine [cytosol] + H+ [mitochondria] → arginine [mitochondria] + H+ [cytosol]. Arginine Mitochondrial Transport via Ornithine Carrier (EC 4.3.2.1), encoded by SLC25A15 or SLC25A2. PMID 14598172. MetaNetX MNXR95954. Closed in the default model.
- arginine [cytosol] + glutamine [extracellular] + H+ [extracellular] → arginine [extracellular] + glutamine [cytosol] + H+ [cytosol]. Transport of Glutamine by Y+Lat1 Or Y+Lat2 with Symporter of H, encoded by (SLC7A6 and SLC3A2) or (SLC7A7 and SLC3A2). PMID 11546643, 18195088. MetaNetX MNXR100264.
- arginine [extracellular] + chloride [extracellular] + 2 Na+ [extracellular] → arginine [cytosol] + chloride [cytosol] + 2 Na+ [cytosol]. MAR09592, encoded by SLC6A9 or SLC6A14. Closed in the default model.
- arginine [cytosol] + histidine [extracellular] + Na+ [extracellular] → arginine [extracellular] + histidine [cytosol] + Na+ [cytosol]. Transport of L-Histidine by Y+Lat1 Or Y+Lat2 Transporters, encoded by (SLC7A6 and SLC3A2) or (SLC7A7 and SLC3A2). PMID 11546643, 18195088. MetaNetX MNXR100650.
- arginine [extracellular] + chloride [extracellular] + Na+ [extracellular] → arginine [cytosol] + chloride [cytosol] + Na+ [cytosol]. Arginine Transport by B0At3, encoded by CLTRN and SLC6A18. Closed in the default model.
- arginine [cytosol] + H+ [extracellular] + histidine [extracellular] → arginine [extracellular] + H+ [cytosol] + histidine [cytosol]. Transport of Histidine by Y+Lat1 Or Y+Lat2 with Symporter of H, encoded by (SLC7A6 and SLC3A2) or (SLC7A7 and SLC3A2). PMID 11546643, 18195088. MetaNetX MNXR100651.
- arginine [extracellular] + putrescine [cytosol] → arginine [cytosol] + putrescine [extracellular]. Putrescine Export via Putrescine/Arginine Exchanger (EC 3.6.3.44), encoded by SLC7A7 and SLC3A2.
- arginine [cytosol] + H+ [extracellular] + leucine [extracellular] → arginine [extracellular] + H+ [cytosol] + leucine [cytosol]. Transport of Leucine by Y+Lat1 Or Y+Lat2 with Symporter of H, encoded by (SLC7A6 and SLC3A2) or (SLC7A7 and SLC3A2). PMID 11546643, 18195088. MetaNetX MNXR101059.
- arginine [extracellular] + N1-acetylspermidine [cytosol] → arginine [cytosol] + N1-acetylspermidine [extracellular]. Transport by Y+Lat-2 into Extracellular Space, encoded by SLC7A6 and SLC3A2. PMID 18660501.
- arginine [cytosol] + H+ [extracellular] + methionine [extracellular] → arginine [extracellular] + H+ [cytosol] + methionine [cytosol]. Transport of Methionine by Y+Lat1 Or Y+Lat2 with Symporter of H, encoded by (SLC7A6 and SLC3A2) or (SLC7A7 and SLC3A2). PMID 11546643, 18195088. MetaNetX MNXR101494.
- methionine [cytosol] → methionine [extracellular]. MAR05073, encoded by (SLC7A8 and SLC3A2) or SLC7A2 or SLC7A5 or SLC36A1 or SLC7A1 or SLC43A1 or SLC7A7 or SLC7A3 or SLC43A2. PMID 12930836, 16288981, 911815, 10049700, 10574970, 11389679, 11557028, 11564694, 12824232, 14574404. MetaNetX MNXR101493. Closed in the default model.
- methionine [extracellular] + Na+ [extracellular] → methionine [cytosol] + Na+ [cytosol]. MAR05324, encoded by SLC6A15 or SLC38A1 or SLC38A2 or SLC38A4 or SLC6A19 or SLC22A5 or SLC6A14. PMID 12845534. MetaNetX MNXR101492. Closed in the default model.
- glycine [cytosol] + methionine [extracellular] ⇌ glycine [extracellular] + methionine [cytosol]. MAR05461, encoded by SLC7A5. PMID 14770309, 14770310. MetaNetX MNXR105506.
- glycine [extracellular] → glycine [cytosol]. MAR05076, encoded by (SLC7A8 and SLC3A2) or SLC7A2 or SLC7A5 or SLC36A1 or SLC7A10 or SLC7A1 or SLC43A1 or SLC7A7 or SLC6A18 or SLC7A3 or SLC43A2. PMID 12930836, 16288981, 911815, 10049700, 10574970, 11389679, 11557028, 11564694, 12824232, 14574404. MetaNetX MNXR100368. Closed in the default model.
- glutamine [cytosol] + glycine [extracellular] ⇌ glutamine [extracellular] + glycine [cytosol]. MAR05459, encoded by SLC7A5. PMID 14770309, 14770310. MetaNetX MNXR105505.
- glutamine [extracellular] + Na+ [extracellular] → glutamine [cytosol] + Na+ [cytosol]. MAR05308, encoded by SLC6A15 or SLC1A5 or SLC38A1 or SLC38A2 or SLC38A4 or SLC6A19 or SLC6A14. PMID 12845534, 10823827, 11452978, 15632147. MetaNetX MNXR100261. Closed in the default model.
- glutamine [cytosol] → glutamine [extracellular]. MAR05078, encoded by (SLC7A8 and SLC3A2) or SLC7A2 or SLC7A5 or SLC36A1 or SLC7A1 or SLC43A1 or SLC7A7 or SLC7A3 or SLC43A2. PMID 12930836, 16288981, 911815, 10049700, 10574970, 11389679, 11557028, 11564694, 12824232, 14574404. MetaNetX MNXR100259. Closed in the default model.
- glutamine [extracellular] + H+ [cytosol] + 2 Na+ [extracellular] → glutamine [cytosol] + H+ [extracellular] + 2 Na+ [cytosol]. MAR05310, encoded by SLC38A5 or SLC38A3. MetaNetX MNXR100263. Closed in the default model.
- glutamine [cytosol] + serine [extracellular] → glutamine [extracellular] + serine [cytosol]. MAR05487, encoded by SLC7A5 or SLC7A10 or SLC3A2. PMID 14770309, 14770310. MetaNetX MNXR104341. Closed in the default model.
- glutamine [cytosol] + methionine [extracellular] ⇌ glutamine [extracellular] + methionine [cytosol]. MAR05488, encoded by SLC7A5. PMID 14770309, 14770310. MetaNetX MNXR105529.
- glutamine [cytosol] + tryptophan [extracellular] ⇌ glutamine [extracellular] + tryptophan [cytosol]. MAR05489, encoded by SLC7A5. PMID 14770309, 14770310. MetaNetX MNXR105530.
- glutamine [cytosol] + phenylalanine [extracellular] ⇌ glutamine [extracellular] + phenylalanine [cytosol]. MAR05490, encoded by SLC7A5. PMID 14770309, 14770310. MetaNetX MNXR105531.
- glutamine [cytosol] + tyrosine [extracellular] ⇌ glutamine [extracellular] + tyrosine [cytosol]. MAR05491, encoded by SLC7A5. PMID 14770309, 14770310. MetaNetX MNXR105532.
- cysteine [cytosol] + glutamine [extracellular] ⇌ cysteine [extracellular] + glutamine [cytosol]. MAR05492, encoded by (SLC7A10 and SLC3A2) or (SLC7A5 and SLC3A2). PMID 14770309, 14770310. MetaNetX MNXR97000.
- cysteine [extracellular] → cysteine [cytosol]. MAR05084, encoded by (SLC7A8 and SLC3A2) or SLC7A2 or SLC7A5 or SLC36A1 or SLC7A10 or SLC7A1 or SLC43A1 or SLC7A7 or SLC7A3 or SLC43A2. PMID 12930836, 16288981, 911815, 10049700, 10574970, 11389679, 11557028, 11564694, 12824232, 14574404. MetaNetX MNXR97029. Closed in the default model.
- cysteine [cytosol] + glycine [extracellular] ⇌ cysteine [extracellular] + glycine [cytosol]. MAR05465, encoded by (SLC7A8 and SLC3A2) or SLC7A5. PMID 14770309, 14770310. MetaNetX MNXR97001.
- cysteine [cytosol] + serine [extracellular] ⇌ cysteine [extracellular] + serine [cytosol]. MAR05504, encoded by SLC7A5. PMID 14770309, 14770310. MetaNetX MNXR105543.
- cysteine [cytosol] + methionine [extracellular] ⇌ cysteine [extracellular] + methionine [cytosol]. MAR05515, encoded by SLC7A5. PMID 14770309, 14770310. MetaNetX MNXR105554.
- cysteine [cytosol] + tryptophan [extracellular] ⇌ cysteine [extracellular] + tryptophan [cytosol]. MAR05525, encoded by SLC7A5. PMID 14770309, 14770310. MetaNetX MNXR105563.
- cysteine [cytosol] + tyrosine [extracellular] ⇌ cysteine [extracellular] + tyrosine [cytosol]. MAR05542, encoded by SLC7A5. PMID 14770309, 14770310. MetaNetX MNXR105573.
- cysteine [extracellular] + leucine [cytosol] → cysteine [cytosol] + leucine [extracellular]. MAR05550, encoded by SLC7A9 and SLC3A1. PMID 14770309, 14770310. MetaNetX MNXR105581. Closed in the default model.
- cysteine [cytosol] + phenylalanine [extracellular] → cysteine [extracellular] + phenylalanine [cytosol]. MAR05534, encoded by SLC7A5 or ABCA1. PMID 14770309, 14770310. MetaNetX MNXR97006. Closed in the default model.
- cysteine [cytosol] + proline [extracellular] ⇌ cysteine [extracellular] + proline [cytosol]. MAR05551, encoded by SLC7A5. PMID 14770309, 14770310. MetaNetX MNXR105582.
- asparagine [cytosol] + cysteine [extracellular] ⇌ asparagine [extracellular] + cysteine [cytosol]. MAR05552, encoded by SLC7A5. PMID 14770309, 14770310. MetaNetX MNXR105583.
- asparagine [extracellular] → asparagine [cytosol]. MAR05088, encoded by (SLC7A8 and SLC3A2) or SLC7A2 or SLC7A5 or SLC36A1 or SLC7A1 or SLC43A1 or SLC7A7 or SLC7A3 or SLC43A2. PMID 12930836, 16288981, 911815, 10049700, 10574970, 11389679, 11557028, 11564694, 12824232, 14574404. MetaNetX MNXR96069. Closed in the default model.
- asparagine [cytosol] + glycine [extracellular] ⇌ asparagine [extracellular] + glycine [cytosol]. MAR05468, encoded by SLC7A5. PMID 14770309, 14770310. MetaNetX MNXR105512.
- asparagine [extracellular] + Na+ [extracellular] → asparagine [cytosol] + Na+ [cytosol]. MAR05311, encoded by SLC6A15 or SLC38A1 or SLC38A2 or SLC38A4 or SLC6A14. PMID 12845534, 10823827, 11452978, 15632147. MetaNetX MNXR96057. Closed in the default model.
- asparagine [cytosol] + glutamine [extracellular] ⇌ asparagine [extracellular] + glutamine [cytosol]. MAR05495, encoded by SLC7A5. PMID 14770309, 14770310. MetaNetX MNXR105535.
- asparagine [extracellular] + H+ [cytosol] + 2 Na+ [extracellular] → asparagine [cytosol] + H+ [extracellular] + 2 Na+ [cytosol]. MAR05313, encoded by SLC38A5 or SLC38A3. MetaNetX MNXR96068. Closed in the default model.
- asparagine [cytosol] + serine [extracellular] ⇌ asparagine [extracellular] + serine [cytosol]. MAR05507, encoded by SLC7A5. PMID 14770309, 14770310. MetaNetX MNXR105546.
- asparagine [cytosol] + methionine [extracellular] ⇌ asparagine [extracellular] + methionine [cytosol]. MAR05518, encoded by SLC7A5. PMID 14770309, 14770310. MetaNetX MNXR105556.
- asparagine [cytosol] + tyrosine [extracellular] ⇌ asparagine [extracellular] + tyrosine [cytosol]. MAR05545, encoded by SLC7A5. PMID 14770309, 14770310. MetaNetX MNXR105576.
- asparagine [cytosol] + leucine [extracellular] ⇌ asparagine [extracellular] + leucine [cytosol]. MAR05558, encoded by SLC7A5. PMID 14770309, 14770310. MetaNetX MNXR105589.
- asparagine [cytosol] + proline [extracellular] ⇌ asparagine [extracellular] + proline [cytosol]. MAR05563, encoded by SLC7A5. PMID 14770309, 14770310. MetaNetX MNXR105592.
- asparagine [cytosol] + valine [extracellular] ⇌ asparagine [extracellular] + valine [cytosol]. MAR05568, encoded by SLC7A5. PMID 14770309, 14770310. MetaNetX MNXR105597.
- asparagine [cytosol] + threonine [extracellular] ⇌ asparagine [extracellular] + threonine [cytosol]. MAR05569, encoded by SLC7A5. PMID 14770309, 14770310. MetaNetX MNXR105598.
- asparagine [cytosol] + homoserine [extracellular] ⇌ asparagine [extracellular] + homoserine [cytosol]. MAR05570, encoded by SLC7A5. PMID 14770309, 14770310. MetaNetX MNXR105599.
- asparagine [cytosol] + isoleucine [extracellular] ⇌ asparagine [extracellular] + isoleucine [cytosol]. MAR05571, encoded by SLC7A5. PMID 14770309, 14770310. MetaNetX MNXR105600.
- asparagine [extracellular] + glycine [cytosol] + Na+ [extracellular] → asparagine [cytosol] + glycine [extracellular] + Na+ [cytosol]. MAR05752, encoded by SLC7A6. PMID 14770309, 14770310. MetaNetX MNXR105759. Closed in the default model.
- asparagine [cytosol] + tryptophan [extracellular] → asparagine [extracellular] + tryptophan [cytosol]. MAR05528, encoded by SLC7A5 or ABCA1. PMID 14770309, 14770310. MetaNetX MNXR105566. Closed in the default model.
- asparagine [extracellular] + glutamine [cytosol] + Na+ [extracellular] → asparagine [cytosol] + glutamine [extracellular] + Na+ [cytosol]. MAR05754, encoded by SLC7A6 or SLC1A5. PMID 14770309, 14770310. MetaNetX MNXR96055.
- asparagine [cytosol] + phenylalanine [extracellular] → asparagine [extracellular] + phenylalanine [cytosol]. MAR05537, encoded by SLC7A5 or ABCA1. PMID 14770309, 14770310. MetaNetX MNXR96058. Closed in the default model.
- asparagine [extracellular] + Na+ [extracellular] + serine [cytosol] → asparagine [cytosol] + Na+ [cytosol] + serine [extracellular]. MAR05755, encoded by SLC7A6 or SLC1A5. PMID 14770309, 14770310. MetaNetX MNXR96061.
- asparagine [cytosol] + glycine [extracellular] + Na+ [extracellular] → asparagine [extracellular] + glycine [cytosol] + Na+ [cytosol]. MAR05597, encoded by SLC7A6 or SLC7A5. PMID 14770309, 14770310. MetaNetX MNXR105624.
- asparagine [extracellular] + methionine [cytosol] + Na+ [extracellular] → asparagine [cytosol] + methionine [extracellular] + Na+ [cytosol]. MAR05756, encoded by SLC7A6. PMID 14770309, 14770310. MetaNetX MNXR105760. Closed in the default model.
- asparagine [cytosol] + glutamine [extracellular] + Na+ [extracellular] → asparagine [extracellular] + glutamine [cytosol] + Na+ [cytosol]. MAR05627, encoded by SLC7A6 or SLC1A5. PMID 14770309, 14770310. MetaNetX MNXR100247.
- asparagine [extracellular] + Na+ [extracellular] + tryptophan [cytosol] → asparagine [cytosol] + Na+ [cytosol] + tryptophan [extracellular]. MAR05757, encoded by SLC7A6. PMID 14770309, 14770310. MetaNetX MNXR105761. Closed in the default model.
- asparagine [cytosol] + Na+ [extracellular] + serine [extracellular] → asparagine [extracellular] + Na+ [cytosol] + serine [cytosol]. MAR05642, encoded by SLC7A6 or SLC1A5. PMID 14770309, 14770310. MetaNetX MNXR104331.
- asparagine [extracellular] + Na+ [extracellular] + phenylalanine [cytosol] → asparagine [cytosol] + Na+ [cytosol] + phenylalanine [extracellular]. MAR05758, encoded by SLC7A6. PMID 14770309, 14770310. MetaNetX MNXR105762. Closed in the default model.
- asparagine [cytosol] + methionine [extracellular] + Na+ [extracellular] → asparagine [extracellular] + methionine [cytosol] + Na+ [cytosol]. MAR05657, encoded by SLC7A6 or SLC7A5. PMID 14770309, 14770310. MetaNetX MNXR105669.
- asparagine [extracellular] + Na+ [extracellular] + tyrosine [cytosol] → asparagine [cytosol] + Na+ [cytosol] + tyrosine [extracellular]. MAR05759, encoded by SLC7A6. PMID 14770309, 14770310. MetaNetX MNXR105763. Closed in the default model.
- asparagine [cytosol] + Na+ [extracellular] + tryptophan [extracellular] → asparagine [extracellular] + Na+ [cytosol] + tryptophan [cytosol]. MAR05672, encoded by SLC7A6 or SLC7A5. PMID 14770309, 14770310. MetaNetX MNXR105684.
- asparagine [extracellular] + cysteine [cytosol] + Na+ [extracellular] → asparagine [cytosol] + cysteine [extracellular] + Na+ [cytosol]. MAR05760, encoded by SLC7A6 or SLC1A5. PMID 14770309, 14770310. MetaNetX MNXR96054.
- asparagine [cytosol] + Na+ [extracellular] + phenylalanine [extracellular] → asparagine [extracellular] + Na+ [cytosol] + phenylalanine [cytosol]. MAR05687, encoded by SLC7A6. PMID 14770309, 14770310. MetaNetX MNXR105699. Closed in the default model.
- asparagine [extracellular] + leucine [cytosol] + Na+ [extracellular] → asparagine [cytosol] + leucine [extracellular] + Na+ [cytosol]. MAR05761, encoded by SLC7A6. PMID 14770309, 14770310. MetaNetX MNXR105764. Closed in the default model.
- asparagine [cytosol] + Na+ [extracellular] + tyrosine [extracellular] → asparagine [extracellular] + Na+ [cytosol] + tyrosine [cytosol]. MAR05702, encoded by SLC7A6. PMID 14770309, 14770310. MetaNetX MNXR105714. Closed in the default model.
- asparagine [extracellular] + Na+ [extracellular] + proline [cytosol] → asparagine [cytosol] + Na+ [cytosol] + proline [extracellular]. MAR05762, encoded by SLC7A6. PMID 14770309, 14770310. MetaNetX MNXR105765. Closed in the default model.
- asparagine [cytosol] + cysteine [extracellular] + Na+ [extracellular] → asparagine [extracellular] + cysteine [cytosol] + Na+ [cytosol]. MAR05717, encoded by SLC7A6 or SLC1A5 or SLC1A4. PMID 14770309, 14770310. MetaNetX MNXR96989. Closed in the default model.
- asparagine [extracellular] + Na+ [extracellular] + valine [cytosol] → asparagine [cytosol] + Na+ [cytosol] + valine [extracellular]. MAR05763, encoded by SLC7A6. PMID 14770309, 14770310. MetaNetX MNXR105766. Closed in the default model.
- asparagine [cytosol] + leucine [extracellular] + Na+ [extracellular] → asparagine [extracellular] + leucine [cytosol] + Na+ [cytosol]. MAR05732, encoded by SLC7A6. PMID 14770309, 14770310. MetaNetX MNXR105739. Closed in the default model.
- asparagine [extracellular] + Na+ [extracellular] + threonine [cytosol] → asparagine [cytosol] + Na+ [cytosol] + threonine [extracellular]. MAR05764, encoded by SLC7A6 or SLC1A5. PMID 14770309, 14770310. MetaNetX MNXR96062.
- asparagine [cytosol] + Na+ [extracellular] + proline [extracellular] → asparagine [extracellular] + Na+ [cytosol] + proline [cytosol]. MAR05747, encoded by SLC7A6. PMID 14770309, 14770310. MetaNetX MNXR105754. Closed in the default model.
- asparagine [extracellular] + homoserine [cytosol] + Na+ [extracellular] → asparagine [cytosol] + homoserine [extracellular] + Na+ [cytosol]. MAR05765, encoded by SLC7A6. PMID 14770309, 14770310. MetaNetX MNXR105767. Closed in the default model.
- asparagine [cytosol] + Na+ [extracellular] + valine [extracellular] → asparagine [extracellular] + Na+ [cytosol] + valine [cytosol]. MAR05778, encoded by SLC7A6. PMID 14770309, 14770310. MetaNetX MNXR105780. Closed in the default model.
- asparagine [extracellular] + isoleucine [cytosol] + Na+ [extracellular] → asparagine [cytosol] + isoleucine [extracellular] + Na+ [cytosol]. MAR05766, encoded by SLC7A6. PMID 14770309, 14770310. MetaNetX MNXR105768. Closed in the default model.
- asparagine [cytosol] + Na+ [extracellular] + threonine [extracellular] → asparagine [extracellular] + Na+ [cytosol] + threonine [cytosol]. MAR05793, encoded by SLC7A6 or SLC1A5. PMID 14770309, 14770310. MetaNetX MNXR104836.
- asparagine [extracellular] + lysine [cytosol] + Na+ [extracellular] → asparagine [cytosol] + lysine [extracellular] + Na+ [cytosol]. MAR05882, encoded by SLC7A6. PMID 14770309, 14770310. MetaNetX MNXR105878. Closed in the default model.
- asparagine [cytosol] + homoserine [extracellular] + Na+ [extracellular] → asparagine [extracellular] + homoserine [cytosol] + Na+ [cytosol]. MAR05808, encoded by SLC7A6. PMID 14770309, 14770310. MetaNetX MNXR105805. Closed in the default model.
- asparagine [extracellular] + Na+ [extracellular] + ornithine [cytosol] → asparagine [cytosol] + Na+ [cytosol] + ornithine [extracellular]. MAR05884, encoded by SLC7A6. PMID 14770309, 14770310. MetaNetX MNXR105880. Closed in the default model.
- asparagine [cytosol] + isoleucine [extracellular] + Na+ [extracellular] → asparagine [extracellular] + isoleucine [cytosol] + Na+ [cytosol]. MAR05823, encoded by SLC7A6. PMID 14770309, 14770310. MetaNetX MNXR105820. Closed in the default model.
- asparagine [extracellular] + histidine [cytosol] + Na+ [extracellular] → asparagine [cytosol] + histidine [extracellular] + Na+ [cytosol]. MAR05885, encoded by SLC7A6. PMID 14770309, 14770310. MetaNetX MNXR105881. Closed in the default model.
- asparagine [cytosol] + lysine [extracellular] → asparagine [extracellular] + lysine [cytosol]. MAR05918, encoded by SLC7A9 and SLC7A6 and SLC3A1. PMID 14770309, 14770310. MetaNetX MNXR105914. Closed in the default model.
- asparagine [extracellular] + citrulline [cytosol] + Na+ [extracellular] → asparagine [cytosol] + citrulline [extracellular] + Na+ [cytosol]. MAR05886, encoded by SLC7A6. PMID 14770309, 14770310. MetaNetX MNXR105882. Closed in the default model.
- asparagine [cytosol] + ornithine [extracellular] → asparagine [extracellular] + ornithine [cytosol]. MAR05950, encoded by SLC7A9 and SLC7A6 and SLC3A1. PMID 14770309, 14770310. MetaNetX MNXR105944. Closed in the default model.
- asparagine [extracellular] + H+ [cytosol] + Na+ [extracellular] → asparagine [cytosol] + H+ [extracellular] + Na+ [cytosol]. MAR06382, encoded by SLC38A5 or SLC38A1 or SLC38A2 or SLC38A4 or SLC6A14. PMID 12845534. MetaNetX MNXR96057. Closed in the default model.
- asparagine [cytosol] + histidine [extracellular] → asparagine [extracellular] + histidine [cytosol]. MAR05966, encoded by SLC7A9 and SLC7A6 and SLC3A1. PMID 14770309, 14770310. MetaNetX MNXR105960. Closed in the default model.
- asparagine [extracellular] + chloride [extracellular] + 2 Na+ [extracellular] → asparagine [cytosol] + chloride [cytosol] + 2 Na+ [cytosol]. Transport of L-Asparagine by Atb0 Transporter, encoded by SLC6A14. PMID 18195088. MetaNetX MNXR96053. Closed in the default model.
- asparagine [cytosol] + citrulline [extracellular] → asparagine [extracellular] + citrulline [cytosol]. MAR05982, encoded by SLC7A9 and SLC7A6 and SLC3A1. PMID 14770309, 14770310. MetaNetX MNXR105976. Closed in the default model.
- asparagine [extracellular] + chloride [extracellular] + Na+ [extracellular] → asparagine [cytosol] + chloride [cytosol] + Na+ [cytosol]. Asparagine Transport by B0At3, encoded by CLTRN and SLC6A18. Closed in the default model.
- asparagine [cytosol] → asparagine [mitochondria]. MAR05096, no gene assigned. PMID 11452978. MetaNetX MNXR96069. Closed in the default model.
- citrulline [cytosol] → citrulline [extracellular]. MAR04849, encoded by SLC7A2. PMID 14770310, 11004451, 15465786, 16082501, 17466261, 7718542, 10049700, 10072483, 10391915, 10574970, 11311135, 11389679, 11557028, 11564694, 11742812, 11827462, 12117417, 12824232, 14574404, 7690540, 9751058, 9759917, 12883891, 16288981, 1904693, 4424190, 6432599, 9868191. MetaNetX MNXR96735. Closed in the default model.
- citrulline [extracellular] + H+ [extracellular] + ornithine [cytosol] → citrulline [cytosol] + H+ [cytosol] + ornithine [extracellular]. MAR04995, no gene assigned. PMID 14770309, 14770310. MetaNetX MNXR105405. Closed in the default model.
- citrulline [cytosol] + lysine [extracellular] ⇌ citrulline [extracellular] + lysine [cytosol]. MAR05581, encoded by SLC7A6 or SLC7A5. PMID 14770309, 14770310. MetaNetX MNXR105609.
- citrulline [cytosol] + histidine [extracellular] ⇌ citrulline [extracellular] + histidine [cytosol]. MAR05586, encoded by SLC7A6 or SLC7A5. PMID 14770309, 14770310. MetaNetX MNXR105613.
- citrulline [extracellular] + glycine [cytosol] → citrulline [cytosol] + glycine [extracellular]. MAR05971, encoded by SLC7A9 and SLC7A6 and SLC3A1. PMID 14770309, 14770310. MetaNetX MNXR105965. Closed in the default model.
- citrulline [cytosol] + glycine [extracellular] + Na+ [extracellular] → citrulline [extracellular] + glycine [cytosol] + Na+ [cytosol]. MAR05831, encoded by SLC7A6. PMID 14770309, 14770310. MetaNetX MNXR105828. Closed in the default model.
- citrulline [extracellular] + glutamine [cytosol] → citrulline [cytosol] + glutamine [extracellular]. MAR05973, encoded by SLC7A9 and SLC7A6 and SLC3A1. PMID 14770309, 14770310. MetaNetX MNXR105967. Closed in the default model.
- citrulline [cytosol] + glutamine [extracellular] + Na+ [extracellular] → citrulline [extracellular] + glutamine [cytosol] + Na+ [cytosol]. MAR05841, encoded by SLC7A6. PMID 14770309, 14770310. MetaNetX MNXR105838. Closed in the default model.
- citrulline [extracellular] + serine [cytosol] → citrulline [cytosol] + serine [extracellular]. MAR05974, encoded by SLC7A9 and SLC7A6 and SLC3A1. PMID 14770309, 14770310. MetaNetX MNXR105968. Closed in the default model.
- citrulline [cytosol] + Na+ [extracellular] + serine [extracellular] → citrulline [extracellular] + Na+ [cytosol] + serine [cytosol]. MAR05846, encoded by SLC7A6. PMID 14770309, 14770310. MetaNetX MNXR105842. Closed in the default model.
- citrulline [extracellular] + methionine [cytosol] → citrulline [cytosol] + methionine [extracellular]. MAR05975, encoded by SLC7A9 and SLC7A6 and SLC3A1. PMID 14770309, 14770310. MetaNetX MNXR105969. Closed in the default model.
- citrulline [cytosol] + methionine [extracellular] + Na+ [extracellular] → citrulline [extracellular] + methionine [cytosol] + Na+ [cytosol]. MAR05851, encoded by SLC7A6. PMID 14770309, 14770310. MetaNetX MNXR105847. Closed in the default model.
- citrulline [extracellular] + tryptophan [cytosol] → citrulline [cytosol] + tryptophan [extracellular]. MAR05976, encoded by SLC7A9 and SLC7A6 and SLC3A1. PMID 14770309, 14770310. MetaNetX MNXR105970. Closed in the default model.
- citrulline [cytosol] + Na+ [extracellular] + tryptophan [extracellular] → citrulline [extracellular] + Na+ [cytosol] + tryptophan [cytosol]. MAR05856, encoded by SLC7A6. PMID 14770309, 14770310. MetaNetX MNXR105852. Closed in the default model.
- citrulline [extracellular] + phenylalanine [cytosol] → citrulline [cytosol] + phenylalanine [extracellular]. MAR05977, encoded by SLC7A9 and SLC7A6 and SLC3A1. PMID 14770309, 14770310. MetaNetX MNXR105971. Closed in the default model.
- citrulline [cytosol] + Na+ [extracellular] + phenylalanine [extracellular] → citrulline [extracellular] + Na+ [cytosol] + phenylalanine [cytosol]. MAR05861, encoded by SLC7A6. PMID 14770309, 14770310. MetaNetX MNXR105857. Closed in the default model.
- citrulline [extracellular] + tyrosine [cytosol] → citrulline [cytosol] + tyrosine [extracellular]. MAR05978, encoded by SLC7A9 and SLC7A6 and SLC3A1. PMID 14770309, 14770310. MetaNetX MNXR105972. Closed in the default model.
- citrulline [cytosol] + Na+ [extracellular] + tyrosine [extracellular] → citrulline [extracellular] + Na+ [cytosol] + tyrosine [cytosol]. MAR05866, encoded by SLC7A6. PMID 14770309, 14770310. MetaNetX MNXR105862. Closed in the default model.
- citrulline [extracellular] + cysteine [cytosol] → citrulline [cytosol] + cysteine [extracellular]. MAR05979, encoded by SLC7A9 and SLC7A6 and SLC3A1. PMID 14770309, 14770310. MetaNetX MNXR105973. Closed in the default model.
- citrulline [cytosol] + cysteine [extracellular] + Na+ [extracellular] → citrulline [extracellular] + cysteine [cytosol] + Na+ [cytosol]. MAR05871, encoded by SLC7A6. PMID 14770309, 14770310. MetaNetX MNXR105867. Closed in the default model.